Ubiquinone and other terpenoid-quinone biosynthesis in Staphylococcus aureus RF122
Subsystem of AGORA2 Staphylococcus aureus RF122, a genome-scale metabolic model of Staphylococcus aureus RF122, version 2.01. It holds 24 reactions and 10 genes.

reaction | equation | compartment | EC | gene rule | PMID
HBZOPT: Hydroxybenzoate octaprenyltransferase | 4-hydroxybenzoate + all-trans-Octaprenyl diphosphate → 3-Octaprenyl-4-hydroxybenzoate + Diphosphate | cytosol | 2.5.1.39 | - | -
OPHBDC: Octaprenyl-hydroxybenzoate decarboxylase | 3-Octaprenyl-4-hydroxybenzoate + H+ → 2-Octaprenylphenol + CO2 | cytosol | 4.1.1.- | - | -
OPHHX3: 2-Octaprenylphenol hydroxylase (anaerobic) | 2-Octaprenylphenol + 2 ATP + 3 H2O + NAD+ → 2-Octaprenyl-6-hydroxyphenol + 2 ADP + 3 H+ + NADH + 2 phosphate | cytosol | - | - | -
OHPHM: 2-octaprenyl-6-hydroxyphenol methylase | 2-Octaprenyl-6-hydroxyphenol + S-Adenosyl-L-methionine → 2-Octaprenyl-6-methoxyphenol + S-Adenosyl-L-homocysteine + H+ | cytosol | 2.1.1.222, 2.1.1.64 | - | -
OMPHHX3: 2-octaprenyl-6-methoxyphenol hydroxylase (anaerobic) | 2-Octaprenyl-6-methoxyphenol + 2 ATP + 3 H2O + NAD+ → 2-Octaprenyl-6-methoxy-1,4-benzoquinol + 2 ADP + 3 H+ + NADH + 2 phosphate | cytosol | 1.14.13.- | - | -
OMBZLM: 2-Octaprenyl-6-methoxy-benzoquinol methylase | 2-Octaprenyl-6-methoxy-1,4-benzoquinol + S-Adenosyl-L-methionine → 2-Octaprenyl-3-methyl-6-methoxy- 1,4-benzoquinol + S-Adenosyl-L-homocysteine + H+ | cytosol | 2.1.1.201 | - | -
OMMBLHX3: 2-Octaprenyl-3-methyl-6-methoxy-1,4-benzoquinol hydroxylase (anaerobic) | 2-Octaprenyl-3-methyl-6-methoxy- 1,4-benzoquinol + 2 ATP + 3 H2O + NAD+ → 2-Octaprenyl-3-methyl-5-hydroxy-6-methoxy-1,4-benzoquinol + 2 ADP + 3 H+ + NADH + 2 phosphate | cytosol | 1.14.13.- | - | -
DMQMT: 3-Dimethylubiquinonol 3-methyltransferase | 2-Octaprenyl-3-methyl-5-hydroxy-6-methoxy-1,4-benzoquinol + S-Adenosyl-L-methionine → S-Adenosyl-L-homocysteine + H+ + Ubiquinol-8 | cytosol | 2.1.1.64 | - | -
AMMQT72: S-adenosylmethione,2-demthylmenaquinone methyltransferase (menaquinone 7) | S-Adenosyl-L-homocysteine + Menaquinol 7 + NADP+ → 2-Demethylmenaquinone 7 + S-Adenosyl-L-methionine + NADPH | cytosol | - | - | -
DHNAOT7: 1,4-dihydroxy-2-naphthoate polyprenyltransferase | 2-Demethylmenaquinone 7 + CO2 + NADH + Diphosphate → 1,4-Dihydroxy-2-naphthoate + all-trans-Heptaprenyl diphosphate + NAD+ | cytosol | 2.5.1.74 | - | -
DHNAOT: 1,4-dihydroxy-2-naphthoate octaprenyltransferase | 1,4-Dihydroxy-2-naphthoate + all-trans-Octaprenyl diphosphate → 2-Demethylmenaquinone 8 + CO2 + H+ + Diphosphate | cytosol | - | 273036.3.1027.peg | -
AMMQT8r: S-adenosylmethione:2-demthylmenaquinone methyltransferase (menaquinone 8) | 2-Demethylmenaquinone 8 + S-Adenosyl-L-methionine ⇌ S-Adenosyl-L-homocysteine + H+ + Menaquinone 8 | cytosol | - | 273036.3.454.peg or 273036.3.1079.peg | -
DHNAOT4: 1,4-dihydroxy-2-naphthoate octaprenyltransferase | 1,4-Dihydroxy-2-naphthoate + H+ + all-trans-Octaprenyl diphosphate → 2-Demethylmenaquinol 8 + CO2 + Diphosphate | cytosol | 2.5.1.74 | - | -
AMMQLT8: S-adenosylmethione:2-demthylmenaquinole methyltransferase (menaquinone 8) | 2-Demethylmenaquinol 8 + S-Adenosyl-L-methionine → S-Adenosyl-L-homocysteine + H+ + Menaquinol 8 | cytosol | 2.1.1.163 | - | -
2S6HCC: 2 succinyl 6 hydroxy 2 4 cyclohexadiene 1 carboxylate synthase | 2-Oxoglutarate + H+ + Isochorismate ⇌ 2-Succinyl-6-hydroxy-2,4-cyclohexadiene-1-carboxylate + CO2 + Pyruvate | cytosol | 4.2.99.20, 2.2.1.9 | - | -
SUCBZS: O-succinylbenzoate-CoA synthase | 2-Succinyl-6-hydroxy-2,4-cyclohexadiene-1-carboxylate → H2O + o-Succinylbenzoate | cytosol | 4.2.1.- | 273036.3.1599.peg | -
SUCBZL: o-succinylbenzoate-CoA ligase | ATP + CoA + o-Succinylbenzoate → AMP + Diphosphate + O-Succinylbenzoyl-CoA | cytosol | 6.2.1.26 | 273036.3.1600.peg | -
DHNAS: 1,4-dihydroxy-2-naphthoyl-CoA synthase | H+ + O-Succinylbenzoyl-CoA → 1,4-Dihydroxy-2-naphthoyl-CoA + H2O | cytosol | - | SAB_RS04885 | -
NCOAH: 1,4-dihydroxy-2-naphthoyl-CoA hydrolase | 1,4-Dihydroxy-2-naphthoyl-CoA + H2O → CoA + 1,4-Dihydroxy-2-naphthoate + H+ | cytosol | - | - | -
NPHS: naphthoate synthase | O-Succinylbenzoyl-CoA → CoA + 1,4-Dihydroxy-2-naphthoate | cytosol | 4.1.3.36 | 273036.3.1031.peg | -
4HPL: 4-hydroxybenzoate:pyruvate ligase, reversible | 4-hydroxybenzoate + Pyruvate ⇌ chorismate | cytosol | - | - | -
ICHORS: isochorismate synthase | chorismate ⇌ Isochorismate | cytosol | 5.4.99.6 | 273036.3.1028.peg | -
SEPHCHS: 2-succinyl-5-enolpyruvyl-6-hydroxy-3-cyclohexene-1-carboxylic-acid synthase | 2-Oxoglutarate + H+ + Isochorismate → 2-Succinyl-5-enolpyruvyl-6-hydroxy-3-cyclohexene-1-carboxylate + CO2 | cytosol | 2.2.1.9 | 273036.3.1029.peg | -
SHCHCS3: 2-succinyl-6-hydroxy-2,4-cyclohexadiene-1-carboxylate synthase | 2-Succinyl-5-enolpyruvyl-6-hydroxy-3-cyclohexene-1-carboxylate → 2-Succinyl-6-hydroxy-2,4-cyclohexadiene-1-carboxylate + Pyruvate | cytosol | 4.2.99.20 | 273036.3.1030.peg | -